# Cardiolipin Biosynthesis CL(18:0/20:4(5Z,8Z,11Z,14Z)/18:1(11Z)/20:4(5Z,8Z,11Z,14Z)) (SMP0078452, PW079468)

Organism: Bos taurus
Category: Metabolic

## Summary
Cardiolipin (CL) is an important component of the inner mitochondrial membrane where it constitutes about 20% of the total lipid composition. It is essential for the optimal function of numerous enzymes that are involved in mitochondrial energy metabolism. (Wikipedia) Cardiolipin biosynthesis occurs mainly in the mitochondria, but there also exists an alternative synthesis route for CDP-diacylglycerol that takes place in the endoplasmic reticulum. This second route may supplement this pathway. All membrane-localized enzymes are coloured dark green in the image. First, dihydroxyacetone phosphate (or glycerone phosphate) from glycolysis is used by the cytosolic enzyme glycerol-3-phosphate dehydrogenase [NAD(+)] to synthesize sn-glycerol 3-phosphate. Second, the mitochondrial outer membrane enzyme glycerol-3-phosphate acyltransferase esterifies an acyl-group to the sn-1 position of sn-glycerol 3-phosphate to form 1-acyl-sn-glycerol 3-phosphate (lysophosphatidic acid or LPA). Third, the enzyme 1-acyl-sn-glycerol-3-phosphate acyltransferase converts LPA into phosphatidic acid (PA or 1,2-diacyl-sn-glycerol 3-phosphate) by esterifying an acyl-group to the sn-2 position of the glycerol backbone. PA is then transferred to the inner mitochondrial membrane to continue cardiolipin synthesis. Fourth, magnesium-dependent phosphatidate cytidylyltransferase catalyzes the conversion of PA into CDP-diacylglycerol. Fifth, CDP-diacylglycerol--glycerol-3-phosphate 3-phosphatidyltransferase synthesizes phosphatidylglycerophosphate (PGP). Sixth, phosphatidylglycerophosphatase and protein-tyrosine phosphatase dephosphorylates PGP to form phosphatidylglycerol (PG). Last, cardiolipin synthase catalyzes the synthesis of cardiolipin by transferring a phosphatidyl group from a second CDP-diacylglycerol to PG. It requires a divalent metal cation cofactor.

## Steps
1. NADH + Dihydroxyacetone phosphate + Hydrogen Ion => NAD + Glycerol 3-phosphate; catalyst: Glycerol-3-phosphate dehydrogenase [NAD(+)], cytoplasmic (GPD1)
2. Stearoyl-CoA + Glycerol 3-phosphate => Coenzyme A + LPA(18:0/0:0); catalyst: Dihydroxyacetone phosphate acyltransferase (GNPAT)
3. LPA(18:0/0:0) + Arachidonyl-CoA => Coenzyme A + PA(18:0/20:4(5Z,8Z,11Z,14Z)); catalyst: 1-acyl-sn-glycerol-3-phosphate acyltransferase delta (AGPAT4)
4. Transport: PA(18:0/20:4(5Z,8Z,11Z,14Z)) [Mitochondrial Outer Membrane] => PA(18:0/20:4(5Z,8Z,11Z,14Z)) [Mitochondrial Inner Membrane]
5. Cytidine triphosphate + PA(18:0/20:4(5Z,8Z,11Z,14Z)) => CDP-DG(18:0/20:4(5Z,8Z,11Z,14Z)) + Pyrophosphate; catalyst: Phosphatidate cytidylyltransferase 2 (CDS2); EC 2.7.7.41
6. CDP-DG(18:0/20:4(5Z,8Z,11Z,14Z)) + Glycerol 3-phosphate => PGP(18:0/20:4(5Z,8Z,11Z,14Z)) + Cytidine monophosphate; catalyst: CDP-diacylglycerol--glycerol-3-phosphate 3-phosphatidyltransferase, mitochondrial (PGS1); EC 2.7.8.5
7. PGP(18:0/20:4(5Z,8Z,11Z,14Z)) + Water => PG(18:0/20:4(5Z,8Z,11Z,14Z)) + Phosphate; catalyst: Protein tyrosine phosphatase, mitochondrial 1 (PTPMT1)
8. CDP-DG(18:1(11Z)/20:4(5Z,8Z,11Z,14Z)) + PG(18:0/20:4(5Z,8Z,11Z,14Z)) => Cytidine monophosphate + CL(18:0/20:4(5Z,8Z,11Z,14Z)/18:1(11Z)/20:4(5Z,8Z,11Z,14Z)); catalyst: CRLS1 protein (CRLS1)

## Linked pathways
Glycolysis via Dihydroxyacetone phosphate

## Proteins
Glycerol-3-phosphate dehydrogenase [NAD(+)], cytoplasmic (GPD1, Q5EA88); Phosphatidate cytidylyltransferase 2 (CDS2, A0JNC1); Dihydroxyacetone phosphate acyltransferase (GNPAT, A4IF87); CDP-diacylglycerol--glycerol-3-phosphate 3-phosphatidyltransferase, mitochondrial (PGS1, Q2KJ28); CRLS1 protein (CRLS1, A5PJS7); Protein tyrosine phosphatase, mitochondrial 1 (PTPMT1, Q2NKZ7); 1-acyl-sn-glycerol-3-phosphate acyltransferase delta (AGPAT4, Q5E9R2)

## Metabolites
Arachidonyl-CoA; CDP-DG(18:0/20:4(5Z,8Z,11Z,14Z)); CDP-DG(18:1(11Z)/20:4(5Z,8Z,11Z,14Z)); CL(18:0/20:4(5Z,8Z,11Z,14Z)/18:1(11Z)/20:4(5Z,8Z,11Z,14Z)); Coenzyme A; Cytidine monophosphate; Cytidine triphosphate; Dihydroxyacetone phosphate; Glycerol 3-phosphate; Hydrogen Ion; LPA(18:0/0:0); NAD; NADH; PA(18:0/20:4(5Z,8Z,11Z,14Z)); PG(18:0/20:4(5Z,8Z,11Z,14Z)); PGP(18:0/20:4(5Z,8Z,11Z,14Z)); Phosphate; Pyrophosphate; Stearoyl-CoA; Water